One subsystem of P2_D4 (Mvgnu/glyclact), a genome-scale metabolic model of an organism or community that the file does not name: 3 reactions and 3 genes.
The model file names no subsystems; reactions are grouped by the subsystem or pathway that their identifiers have in BiGG, VMH, KEGG or MetaCyc, so a group may be only a fragment of its pathway.

reaction | equation | compartment | EC | gene rule | PMID
Aldehyde dehydrogenase  formaldehyde  NAD | Formaldehyde + H2O + Nicotinamide adenine dinucleotide → Formate + 2 H+ + Nicotinamide adenine dinucleotide - reduced | cytosol | 1.2.1.46 | EOLJMFIJ_02338 or EOLJMFIJ_03280 | -
CMCBTFL | Carboxymycobactin T (R=8 carbon, final carbon is carboxyl group) [cytosol] + Iron (Fe3+) [extracellular space] → Iron(III) chelated carboxymycobactin T (R=8 carbon, final carbon is carboxyl group) [cytosol] | several | - | EOLJMFIJ_03158 | -
CMCBTFU | Iron(III) chelated carboxymycobactin T (R=8 carbon, final carbon is carboxyl group) → Carboxymycobactin T (R=8 carbon, final carbon is carboxyl group) + Iron (Fe3+) + H+ | cytosol | - | EOLJMFIJ_03158 | -

Subsystem: Redox Metabolism